bin47.mdl (vicru93/Community-scale-metabolic-modelling-in-AD), a genome-scale metabolic model of an organism or community that the file does not name: subsystems with one or two reactions
The model file names no subsystems; reactions are grouped by the subsystem or pathway that their identifiers have in BiGG, VMH, KEGG or MetaCyc, so a group may be only a fragment of its pathway.

1. aminopeptidase, EC 3.4.13.18
   H2O + gly-asp-L ⇌ Glycine + L-Aspartate  (cytosol)
   Genes: bin47.fa_assembly.RAST.CDS.541_mRNA and bin47.fa_assembly.RAST.CDS.134_mRNA and bin47.fa_assembly.RAST.CDS.541 and bin47.fa_assembly.RAST.CDS.134
2. methionyl aminopeptidase
   H2O + gly-glu-L ⇌ L-Glutamate + Glycine  (cytosol)
   Genes: bin47.fa_assembly.RAST.CDS.541_mRNA and bin47.fa_assembly.RAST.CDS.134_mRNA and bin47.fa_assembly.RAST.CDS.541 and bin47.fa_assembly.RAST.CDS.134
Subsystem: Amino Acid Metabolism

1. diphosphate phosphohydrolase, EC 3.6.1.1
   H2O + PPi → 2 Phosphate + H+  (cytosol)
   Genes: (bin47.fa_assembly.RAST.CDS.867 and bin47.fa_assembly.RAST.CDS.1163_mRNA and bin47.fa_assembly.RAST.CDS.1163 and bin47.fa_assembly.RAST.CDS.867_mRNA) or bin47.fa_assembly.RAST.CDS.1163
Subsystem: (aminomethyl)phosphonate degradation

1. O3-acetyl-L-serine:thiosulfate 2-amino-2-carboxyethyltransferase (reducing, L-cysteine-forming), EC 2.5.1.49, 2.5.1.47
   H2S2O3 + O-Acetyl-L-serine + trdrd → Acetate + H+ + Sulfite + L-Cysteine + trdox  (cytosol)
   Genes: bin47.fa_assembly.RAST.CDS.336 and bin47.fa_assembly.RAST.CDS.336_mRNA
2. Adenosine 3',5'-bisphosphate 3'-phosphohydrolase, EC 3.1.3.7
   H2O + Adenosine 3-5-bisphosphate → Phosphate + AMP  (cytosol)
   Genes: bin47.fa_assembly.RAST.CDS.93_mRNA and bin47.fa_assembly.RAST.CDS.93
Subsystem: Cysteine Metabolism

1. ATP:acetate phosphotransferase, EC 2.7.2.15, 2.7.2.1
   ATP + Acetate ⇌ ADP + Acetylphosphate  (cytosol)
   Genes: bin47.fa_assembly.RAST.CDS.92_mRNA and bin47.fa_assembly.RAST.CDS.92
2. acetyl-CoA:phosphate acetyltransferase, EC 2.3.1.8
   Phosphate + Acetyl-CoA → CoA + Acetylphosphate  (cytosol)
Subsystem: Taurine and hypotaurine metabolism

1. ATP:L-selenomethione S-adenosyltransferase, EC 2.5.1.6
   H2O + ATP + Selenomethionine → Phosphate + PPi + H+ + Se-Adenosylselenomethionine  (cytosol)
   Genes: bin47.fa_assembly.RAST.CDS.743_mRNA and bin47.fa_assembly.RAST.CDS.743
Subsystem: Selenoamino acid metabolism

1. murein D,D-carboxypeptidase (murein5p4p) (periplasm), EC 3.4.16.4
   H2O + two linked disacharide pentapeptide and tetrapeptide murein units (uncrosslinked, middle of chain) ⇌ D-Alanine + two linked disacharide tetrapeptide murein units (uncrosslinked, middle of chain)  (cytosol)
   Genes: bin47.fa_assembly.RAST.CDS.730_mRNA and bin47.fa_assembly.RAST.CDS.726 and bin47.fa_assembly.RAST.CDS.726_mRNA and bin47.fa_assembly.RAST.CDS.730 and bin47.fa_assembly.RAST.CDS.591 and bin47.fa_assembly.RAST.CDS.591_mRNA and bin47.fa_assembly.RAST.CDS.482_mRNA and bin47.fa_assembly.RAST.CDS.727_mRNA and bin47.fa_assembly.RAST.CDS.482 and bin47.fa_assembly.RAST.CDS.727
2. murein D,D-carboxypeptidase (murein5px4p) (periplasm), EC 3.4.16.4
   H2O + two disacharide linked murein units, pentapeptide crosslinked tetrapeptide (A2pm->D-ala) (middle of chain) ⇌ D-Alanine + two disacharide linked murein units, tetrapeptide corsslinked tetrapeptide (A2pm->D-ala) (middle of chain)  (cytosol)
   Genes: bin47.fa_assembly.RAST.CDS.730_mRNA and bin47.fa_assembly.RAST.CDS.726 and bin47.fa_assembly.RAST.CDS.726_mRNA and bin47.fa_assembly.RAST.CDS.730 and bin47.fa_assembly.RAST.CDS.591 and bin47.fa_assembly.RAST.CDS.591_mRNA and bin47.fa_assembly.RAST.CDS.482_mRNA and bin47.fa_assembly.RAST.CDS.727_mRNA and bin47.fa_assembly.RAST.CDS.482 and bin47.fa_assembly.RAST.CDS.727
Subsystem: Murein Biosynthesis

1. Superoxide:superoxide oxidoreductase, EC 1.15.1.1
   O2 + H2O2 → 2 H+ + 2 O2-  (cytosol)
   Genes: bin47.fa_assembly.RAST.CDS.817 and bin47.fa_assembly.RAST.CDS.817_mRNA
Subsystem: superoxide radicals degradation

1. D-fructose-1,6-bisphosphate D-glyceraldehyde-3-phosphate-lyase (glycerone-phosphate-forming), EC 4.1.2.13
   D-fructose-1,6-bisphosphate ⇌ Glycerone-phosphate + Glyceraldehyde3-phosphate  (cytosol)
   Genes: bin47.fa_assembly.RAST.CDS.48_mRNA and bin47.fa_assembly.RAST.CDS.48
Subsystem: Methane metabolism

1. UDPglucose 4-epimerase, EC 5.1.3.2
   UDP-glucose ⇌ UDP-galactose  (cytosol)
   Genes: bin47.fa_assembly.RAST.CDS.816 and bin47.fa_assembly.RAST.CDS.816_mRNA
Subsystem: Galactose metabolism

1. NADH dehydrogenase (ubiquinone-8 & 3.5 protons), EC 1.6.5.3
   NADH [cytosol] + 4.5 H+ [cytosol] + Ubiquinone-8 [cytosol] → NAD [cytosol] + 3.5 H+ [extracellular space] + Ubiquinol-8 [cytosol]
   Genes: bin47.fa_assembly.RAST.CDS.473 and bin47.fa_assembly.RAST.CDS.473_mRNA
Subsystem: Oxidoreduction of electron transfer metabolites

1. D-Fructose 1-phosphate D-glyceraldehyde-3-phosphate-lyase, EC 4.1.2.13
   D-fructose-1-phosphate ⇌ Glycerone-phosphate + D-Glyceraldehyde  (cytosol)
   Genes: bin47.fa_assembly.RAST.CDS.48_mRNA and bin47.fa_assembly.RAST.CDS.48
Subsystem: Fructose and mannose metabolism

1. fatty-acid--CoA ligase (hexadecenoate), peroxisomal
   ATP + CoA + hexadecenoate → PPi + AMP + Hexadecenoyl-CoA  (cytosol)
   Genes: bin47.fa_assembly.RAST.CDS.274_mRNA and bin47.fa_assembly.RAST.CDS.274
2. fatty-acid--CoA ligase (octadecenoate)
   ATP + CoA + octadecenoate → PPi + AMP + Octadecenoyl-CoA  (cytosol)
   Genes: bin47.fa_assembly.RAST.CDS.274_mRNA and bin47.fa_assembly.RAST.CDS.274
Subsystem: Fatty acid activation

1. Palmitate:CoA ligase (AMP-forming), EC 6.2.1.3
   ATP + CoA + Palmitate → PPi + AMP + H+ + Palmitoyl-CoA  (cytosol)
   Genes: bin47.fa_assembly.RAST.CDS.274_mRNA and bin47.fa_assembly.RAST.CDS.274
Subsystem: Fatty acid biosynthesis

1. Acetoacetate:CoA ligase (AMP-forming), EC 6.2.1.16
   ATP + CoA + Acetoacetate → PPi + AMP + H+ + Acetoacetyl-CoA  (cytosol)
   Genes: bin47.fa_assembly.RAST.CDS.274_mRNA and bin47.fa_assembly.RAST.CDS.274
Subsystem: Butanoate metabolism

1. adenosine 3',5'-bisphosphate,sulfite:oxidized-thioredoxin oxidoreductase (3'-phosphoadenosine-5'-phosphosulfate -forming), EC 1.8.4.8
   3-phosphoadenylylsulfate + trdrd → Adenosine 3-5-bisphosphate + H+ + Sulfite + trdox  (cytosol)
   Genes: bin47.fa_assembly.RAST.CDS.80
Subsystem: Sulfur metabolism

1. UDP-N-acetyl-D-glucosamine:undecaprenyl-phosphate N-acetyl-D-glucosamine phosphotransferase, EC 2.7.8.33
   UDP-N-acetylglucosamine + Undecaprenylphosphate ⇌ UMP + Undecaprenyl diphospho N-acetyl-glucosamine  (cytosol)
   Genes: bin47.fa_assembly.RAST.CDS.57_mRNA and bin47.fa_assembly.RAST.CDS.57
Subsystem: enterobacterial common antigen biosynthesis

1. acyl-coenzyme A ligase, EC 6.2.1.3
   ATP + CoA + ocdca → PPi + AMP + H+ + strcoa  (cytosol)
   Genes: bin47.fa_assembly.RAST.CDS.274_mRNA and bin47.fa_assembly.RAST.CDS.274
2. acyl-coenzyme A ligase, EC 6.2.1.3
   ATP + CoA + Myristic acid → PPi + AMP + H+ + Myristoyl-CoA  (cytosol)
   Genes: bin47.fa_assembly.RAST.CDS.274_mRNA and bin47.fa_assembly.RAST.CDS.274
Subsystem: long-chain fatty acid activation

1. alanine racemase, EC 5.1.1.1
   L-Alanine → D-Alanine  (cytosol)
2. D-AlanineD-Alanine ligase (ADP-forming), EC 6.3.2.4
   ATP + 2 D-Alanine → ADP + Phosphate + H+ + Ala-Ala  (cytosol)
   Genes: bin47.fa_assembly.RAST.CDS.702_mRNA and bin47.fa_assembly.RAST.CDS.702
Subsystem: D-Alanine metabolism

1. adenylate kinase (Inorganic triphosphate)
   AMP + Triphosphate ⇌ ADP + PPi  (cytosol)
   Genes: bin47.fa_assembly.RAST.CDS.542_mRNA and bin47.fa_assembly.RAST.CDS.542
Subsystem: Nucleotide Metabolism

1. Uracil permease, EC 2.A.40.-.-
   H+ [extracellular space] + Uracil [extracellular space] ⇌ H+ [cytosol] + Uracil [cytosol]
   Genes: bin47.fa_assembly.RAST.CDS.1026_mRNA and bin47.fa_assembly.RAST.CDS.1026
Subsystem: Transport, periplasmatic

1. 2-oxobutanoate:ferredoxin 2-oxidoreductase (CoA-propanoylating), EC 1.2.7.2, 1.2.7.1
   CoA + 2-Oxobutyrate + 2 Oxidizedferredoxin → CO2 + H+ + Propionyl-CoA + 2 Reducedferredoxin  (cytosol)
   Genes: bin47.fa_assembly.RAST.CDS.101_mRNA and bin47.fa_assembly.RAST.CDS.101
2. Malonyl-CoA:pyruvate carboxytransferase, EC 2.1.3.1
   Acetyl-CoA + Oxaloacetate → Malonyl-CoA + Pyruvate  (cytosol)
Subsystem: Propanoate metabolism

1. UDP-2-acetamido-2,6-dideoxy-beta-L-talose 2-epimerase, EC 5.1.3.28
   UDP-2-acetamido-2,6-dideoxy-beta-L-talose ⇌ UDP-2-acetamido-2,6-dideoxy-L-galactose(2-)  (cytosol)
   Genes: bin47.fa_assembly.RAST.CDS.664_mRNA and bin47.fa_assembly.RAST.CDS.664
Subsystem: UDP-N-acetyl-beta-L-fucosamine biosynthesis

1. NADPH-thioredoxin reductase, EC 1.8.1.9
   NADP + Red-Thioredoxin ⇌ NADPH + H+ + Ox-Thioredoxin  (cytosol)
   Genes: bin47.fa_assembly.RAST.CDS.497_mRNA and bin47.fa_assembly.RAST.CDS.497
Subsystem: thioredoxin pathway

1. cysteine:[ThiI sulfur-carrier protein]-L-cysteine sulfurtransferase desulfurase
   L-Cysteine + Sulfur-Carrier-Proteins-ThiI → L-Alanine + C15812  (cytosol)
   Genes: bin47.fa_assembly.RAST.CDS.1059 and bin47.fa_assembly.RAST.CDS.929 and bin47.fa_assembly.RAST.CDS.929_mRNA
Subsystem: thiazole component of thiamine diphosphate biosynthesis I

1. carbamate hydro-lyase, EC 4.2.1.104, 3.5.1.110
   2 H+ + Carbamate → CO2 + NH3  (cytosol)
Subsystem: Nitrogen metabolism

1. H2Ot5
   H2O [extracellular space] ⇌ H2O [cytosol]
Subsystem: Transport, Vacuolar

1. 6-Amino-2-oxohexanoate cyclation
   2-Oxo-6-aminocaproate → H2O + H+ + delta1-Piperideine-2-carboxylate  (cytosol)
Subsystem: Lysine degradation

1. rxn02989
   2-Amino-3-carboxymuconate semialdehyde → H2O + Quinolinate  (cytosol)
Subsystem: Tryptophan metabolism

1. ATP aminohydrolase, EC 3.5.4.18
   H2O + ATP + H+ → NH3 + ITP  (cytosol)
Subsystem: Nucleotide Salvage Pathway

1. O2 transport via diffusion
   O2 [extracellular space] → O2 [cytosol]
Subsystem: Transport, Endoplasmic Reticular

1. L-2-amino-3-oxobutanoate decarboxylation (spontaneous)
   H+ + L-2-Amino-acetoacetate → CO2 + Aminoacetone  (cytosol)
Subsystem: aminopropanol phosphate biosynthesis II

1. CO2 transporter via diffusion
   CO2 [extracellular space] ⇌ CO2 [cytosol]
Subsystem: Transport, Golgi Apparatus

1. RXN-8243
   H2O2 + 2-Oxo-6-aminocaproate → H2O + CO2 + 5-Aminopentanoate  (cytosol)
Subsystem: L-lysine degradation VII

1. acetyl-CoA:oxaloacetate C-acetyltransferase [(pro-S)-carboxymethyl-forming, ADP-phosphorylating], EC 2.3.3.8
   Citrate + ATP + CoA → ADP + Phosphate + Acetyl-CoA + Oxaloacetate  (cytosol)
2. Isocitrate:NAD+ oxidoreductase (decarboxylating), EC 1.1.1.41, 1.1.1.286
   Isocitrate + NAD → NADH + CO2 + 2-Oxoglutarate  (cytosol)
Subsystem: Citrate cycle (TCA cycle)

1. CoA transporter
   CoA [extracellular space] → CoA [cytosol]
Subsystem: Transport, Nuclear

1. D-arabinose-5-phosphate aldose-ketose-isomerase, EC 5.3.1.13
   D-Ribulose5-phosphate → D-Arabinose5-phosphate  (cytosol)
Subsystem: superpathway of (Kdo)2-lipid A biosynthesis

1. diaminopimelate dehydrogenase
   NADPH + NH3 + 2 H+ + tetrahydrodipicolinate → NADP + meso-2,6-Diaminopimelate  (cytosol)
Subsystem: Threonine and Lysine Metabolism

1. 3-isopropylmalate dehydrogenase
   NAD + 2-Isopropylmalate → NADH + CO2 + 4MOP  (cytosol)
Subsystem: Valine, leucine, and isoleucine metabolism

1. fatty-acyl-CoA synthase (n-C18:0CoA)
   2 NADPH + 3 H+ + Malonyl-CoA + Palmitoyl-CoA → H2O + 2 NADP + CoA + CO2 + strcoa  (cytosol)
Subsystem: Fatty acid elongation

1. Acetyl-CoA:acetyl-CoA C-acetyltransferase, EC 2.3.1.9
   2 Acetyl-CoA → CoA + Acetoacetyl-CoA  (cytosol)
Subsystem: Fatty Acid Degradation

1. L-Aspartate-4-semialdehyde hydro-lyase (adding pyruvate and cyclizing), EC 4.2.1.52
   L-Aspartate4-semialdehyde + Pyruvate → Dihydrodipicolinate + 2 H2O + H+  (cytosol)
Subsystem: L-lysine biosynthesis I

1. trans-hexaprenyltranstransferase, EC 2.5.1.30, 2.5.1.-
   all-trans-Hexaprenyl diphosphate + Isopentenyldiphosphate → PPi + H+ + all-trans-Heptaprenyl diphosphate  (cytosol)
Subsystem: Teichoic acid biosynthesis

1. acyl-CoA:sn-glycerol-3-phosphate 1-O-acyltransferase, EC 2.3.1.15
   Glycerol-3-phosphate + strcoa → CoA + 1-octadecanoyl-sn-glycerol 3-phosphate  (cytosol)
Subsystem: superpathway of phospholipid biosynthesis I (bacteria)

1. hexadecenoyl-coa cis-trans isomerization, EC 5.3.3.8
   Hexadecenoyl-CoA → (2E)-Hexadecenoyl-CoA + H+  (cytosol)
Subsystem: Fatty acid oxidation

1. ATP:riboflavin 5'-phosphotransferase, EC 2.7.1.26
   ATP + Riboflavin → FMN + ADP + H+  (cytosol)
2. ATP:FMN adenylyltransferase, EC 2.7.7.2
   ATP + FMN → PPi + FAD  (cytosol)
Subsystem: Riboflavin metabolism

1. b-ketoacyl synthetase (n-C14:0)
   12 NADPH + Acetyl-CoA + 17 H+ + 6 Malonyl-CoA → 5 H2O + 12 NADP + 7 CoA + 6 CO2 + Myristic acid  (cytosol)
2. acyl-CoA dehydrogenase (hexadecanoyl-CoA)
   NADH + H+ + (2E)-Hexadecenoyl-CoA → NAD + Palmitoyl-CoA  (cytosol)
Subsystem: Lipids

1. acetyl-CoA:acetoacetyl-CoA C-acetyltransferase (thioester-hydrolysing, carboxymethyl-forming), EC 2.3.3.10, 4.1.3.5
   H2O + Acetyl-CoA + Acetoacetyl-CoA → HMG-CoA + CoA + H+  (cytosol)
2. succinyl-CoA:acetoacetate CoA-transferase, EC 2.8.3.5
   Succinate + Acetoacetyl-CoA → Succinyl-CoA + Acetoacetate  (cytosol)
Subsystem: Synthesis and degradation of ketone bodies

1. S-adenosyl-L-methionine:sarcosine N-methyltransferase, EC 2.1.1.156, 2.1.1.162, 2.1.1.157, 2.1.1.-
   S-Adenosyl-homocysteine + Dimethylglycine + H+ → Sarcosine + S-Adenosyl-L-methionine  (cytosol)
Subsystem: glycine betaine biosynthesis IV (from glycine)

1. Chorismate pyruvatemutase, EC 5.4.99.5
   Chorismate → Prephenate  (cytosol)
2. prephenate hydro-lyase (decarboxylating; phenylpyruvate-forming), EC 4.2.1.91, 4.2.1.51
   H+ + Prephenate → Phenylpyruvate + H2O + CO2  (cytosol)
Subsystem: Phenylalanine, tyrosine and tryptophan biosynthesis

1. L-Valine:NAD+ oxidoreductase(deaminating), EC 1.4.1.23, 1.4.1.-, 1.4.1.9
   NADH + NH3 + H+ + 3-Methyl-2-oxobutanoate → H2O + NAD + L-Valine  (cytosol)
2. L-leucine:NAD+ oxidoreductase(deaminating), EC 1.4.1.9
   NADH + NH3 + H+ + 4MOP → H2O + NAD + L-Leucine  (cytosol)
Subsystem: Valine, leucine and isoleucine degradation

1. fumarate reductase, EC 1.3.99.1
   Fumarate + 2-Demethylmenaquinol 8 → Succinate + 2-Demethylmenaquinone 8  (cytosol)
Subsystem: Citric Acid Cycle

1. Farnesyl diphosphate:Isopentenyl diphosphate farnesyl cistransferase, EC 2.5.1.-
   Farnesyldiphosphate + Isopentenyldiphosphate → trans,trans,cis-Geranylgeranyl diphosphate + PPi + H+  (cytosol)
Subsystem: rubber biosynthesis

1. glutathione gamma-glutamylaminopeptidase, EC 3.4.19.13, 2.3.2.2
   H2O + GSH → L-Glutamate + Cys-Gly  (cytosol)
2. L-cysteinylglycine dipeptidase, EC 3.4.13.-, 3.4.11.23, 3.4.11.1, 3.4.13.18, 3.4.11.2
   Cys-Gly + H2O → Glycine + L-Cysteine  (cytosol)
Subsystem: Glutathione metabolism

1. laurate-[acyl-carrier-protein] ligase, EC 6.2.1.20
   ddca + ATP + ACP → Dodecanoyl-ACP + PPi + AMP + H+  (cytosol)
Subsystem: Cell Envelope Biosynthesis

1. ATP:thiamine diphosphotransferase, EC 2.7.6.2
   Thiamin + ATP → AMP + TPP + H+  (cytosol)
Subsystem: Thiamine metabolism

1. Formate:NAD+ oxidoreductase, EC 1.17.1.9, 1.2.1.2
   NAD + Formate → NADH + CO2  (cytosol)
Subsystem: Glyoxylate and dicarboxylate metabolism

1. TYRt6, EC 2.A.3.1.-
   H+ [extracellular space] + L-Tyrosine [extracellular space] → H+ [cytosol] + L-Tyrosine [cytosol]
Subsystem: Transport, Mitochondrial

1. Pyridoxal 5-phosphate synthase
   L-Glutamine + Glyceraldehyde3-phosphate + D-Ribulose5-phosphate → 3 H2O + Phosphate + Pyridoxal phosphate + L-Glutamate + H+  (cytosol)
Subsystem: Vitamin B6 metabolism

1. L-Phenylalanine:2-oxoglutarate aminotransferase, EC 2.6.1.9, 2.6.1.58, 2.6.1.57, 2.6.1.5, 2.6.1.1
   L-Glutamate + Phenylpyruvate → 2-Oxoglutarate + L-Phenylalanine  (cytosol)
Subsystem: Phenylalanine metabolism